Butanoate metabolism in an organism or community that the file does not name
Subsystem of D2R18 (sirno/niche_expansion_data), a genome-scale metabolic model of an organism or community that the file does not name. It holds 3 reactions and 2 genes.
The model file names no subsystems; reactions are grouped by the subsystem or pathway that their identifiers have in BiGG, VMH, KEGG or MetaCyc, so a group may be only a fragment of its pathway.

1. Butyrate kinase, EC 2.7.2.7
   ATP + Butyrate (n-C4:0) → ADP + Butanoyl phosphate  (cytosol)

2. Phosphate butyryltransferase, EC 2.3.1.19
   Butanoyl-CoA + Phosphate ⇌ Coenzyme A + Butanoyl phosphate  (cytosol)
   Genes: SEED_fig_6666666_289147_peg_285

3. HCO3 equilibration reaction, EC 4.2.1.1
   CO2 + H2O ⇌ H+ + Bicarbonate  (cytosol)
   Genes: SEED_fig_6666666_289147_peg_3601 (can also be spontaneous)

Genes: SEED_fig_6666666_289147_peg_3601, SEED_fig_6666666_289147_peg_285